filtered-Reactions.tbl (DriesClose/Validation-PaRMMoSaHN): glutathione-mediated detoxification I
Organism: an organism or community that the file does not name
7 reactions and 3 genes.

reaction | equation | compartment | EC | gene rule | PMID
L-Cysteine hydrogen-sulfide-lyase (deaminating; pyruvate-forming) | H2O + L-Cysteine → H+ + Pyruvate + NH3 + H2S | cytosol | 4.4.1.1, 4.2.1.15 | MAHDIM_00730 or MAHDIM_04655 or MAHDIM_11165 | -
L-Cystine L-Cysteine-lyase (deaminating) | H2O + L-Cystine ⇌ Pyruvate + NH3 + Thiocysteine | cytosol | 4.4.1.1, 4.2.1.15 | MAHDIM_00730 or MAHDIM_04655 or MAHDIM_11165 | -
Cystathionine L-homocysteine-lyase (deaminating) | H2O + Cystathionine → Pyruvate + NH3 + Homocysteine | cytosol | 4.4.1.13, 4.4.1.6, 4.4.1.8 | MAHDIM_00730 or MAHDIM_04655 | -
Selenocystathionine L-homocysteine-lyase (deaminating) | H2O + Selenocystathionine → Pyruvate + NH3 + Selenohomocysteine | cytosol | 4.4.1.13, 4.4.1.6, 4.4.1.8 | MAHDIM_00730 or MAHDIM_04655 | -
S-Alkyl-L-cysteine alkylthiol-lyase (deaminating) | H2O + H+ + S-Alkyl-L-cysteine → Pyruvate + NH3 + Alkyl thiol | cytosol | 4.4.1.13, 4.4.1.6, 4.4.1.8 | MAHDIM_00730 or MAHDIM_04655 | -
RS-CH2-CH(NH3+)COO- thiol-lyase (deaminating) | H2O + H+ + S-Aryl-L-cysteine → Pyruvate + NH3 + RSH | cytosol | 4.4.1.13, 4.4.1.6, 4.4.1.8 | MAHDIM_00730 or MAHDIM_04655 | -
L-cystathionine L-homocysteine-lyase (deaminating; pyruvate-forming) | H2O + (2R)-2-azaniumyl-4-{[(2R)-2-azaniumyl-2-carboxylatoethyl]sulfanyl}butanoate → Pyruvate + NH3 + Homocysteine | cytosol | 4.4.1.13, 4.4.1.6, 4.4.1.8 | MAHDIM_00730 or MAHDIM_04655 | -

Genes: MAHDIM_00730, MAHDIM_04655, MAHDIM_11165